One subsystem of Lactobacillus rhamnosus strain Lrh16 (Tjmoutinho/Lactobacillus), a genome-scale metabolic model of Lacticaseibacillus rhamnosus: 20 reactions and 22 genes.
The model file names no subsystems; reactions are grouped by the subsystem or pathway that their identifiers have in BiGG, VMH, KEGG or MetaCyc, so a group may be only a fragment of its pathway.

1. ATP:L-aspartate 4-phosphotransferase, EC 2.7.2.4
   ATP + L-Aspartate <-> ADP + 4-Phospho-L-aspartate  (cytosol)
   Genes: 47715_._166_._peg_._251 or 47715_._166_._peg_._568

2. L-Aspartate-4-semialdehyde:NADP+ oxidoreductase (phosphorylating), EC 1.2.1.11
   NADPH + H+ + 4-Phospho-L-aspartate -> NADP + Phosphate + L-Aspartate4-semialdehyde  (cytosol)
   Genes: 47715_._166_._peg_._566 or 47715_._166_._peg_._566

3. L-Homoserine:NAD+ oxidoreductase, EC 1.1.1.3
   NAD + L-Homoserine <-> NADH + H+ + L-Aspartate4-semialdehyde  (cytosol)
   Genes: 47715_._166_._peg_._252 or 47715_._166_._peg_._252

4. L-Homoserine:NADP+ oxidoreductase, EC 1.1.1.3
   NADP + L-Homoserine <-> NADPH + H+ + L-Aspartate4-semialdehyde  (cytosol)
   Genes: 47715_._166_._peg_._252 or 47715_._166_._peg_._252

5. ATP:(R)-glycerate 3-phosphotransferase, EC 2.7.1.31
   ATP + Glycerate <-> ADP + H+ + 3-Phosphoglycerate  (cytosol)
   Genes: 47715_._166_._peg_._1789

6. 3-Phospho-D-glycerate:NAD+ 2-oxidoreductase, EC 1.1.1.95
   NAD + 3-Phosphoglycerate <-> NADH + H+ + 3-Phosphonooxypyruvate  (cytosol)
   Genes: 47715_._166_._peg_._786

7. D-Glycerate:NADP+ 2-oxidoreductase, EC 1.1.1.79, 1.1.1.81
   NADP + Glycerate <-> NADPH + H+ + Hydroxypyruvate  (cytosol)
   Genes: 47715_._166_._peg_._1308 or 47715_._166_._peg_._1308

8. D-Glycerate:NAD+ 2-oxidoreductase, EC 1.1.1.26, 1.1.1.29, 1.1.1.81
   NAD + Glycerate <-> NADH + H+ + Hydroxypyruvate  (cytosol)
   Genes: 47715_._166_._peg_._1308 or 47715_._166_._peg_._1308 or 47715_._166_._peg_._1308

9. ATP:L-homoserine O-phosphotransferase, EC 2.7.1.39
   ATP + L-Homoserine <-> ADP + H+ + O-Phospho-L-homoserine  (cytosol)
   Genes: 47715_._166_._peg_._254

10. O-phospho-L-homoserine phosphate-lyase (adding water;L-threonine-forming), EC 4.2.3.1, 4.2.99.2
   H2O + O-Phospho-L-homoserine -> Phosphate + L-Threonine  (cytosol)
   Genes: 47715_._166_._peg_._253

11. rxn12191, EC 1.1.1.-, 1.1.1.1
   NADP + Choline <-> NADPH + H+ + Betaine aldehyde  (cytosol)
   Genes: 47715_._166_._peg_._2285 or 47715_._166_._peg_._459

12. choline dehydrogenase, EC 1.1.1.1
   NAD + Choline <-> NADH + H+ + Betaine aldehyde  (cytosol)
   Genes: 47715_._166_._peg_._2285 or 47715_._166_._peg_._459

13. L-cystathionine cysteine-lyase (deaminating; 2-oxobutanoate-forming), EC 4.4.1.1
   H2O + Cystathionine -> NH3 + L-Cysteine + 2-Oxobutyrate  (cytosol)
   Genes: 47715_._166_._peg_._2395

14. S-Adenosyl-L-methionine:glycine N-methyltransferase, EC 2.1.1.156, 2.1.1.162, 2.1.1.20
   S-Adenosyl-homocysteine + H+ + Sarcosine -> S-Adenosyl-L-methionine + Glycine  (cytosol)

15. 5,10-Methylenetetrahydrofolate:glycine hydroxymethyltransferase, EC 2.1.2.1
   H2O + Glycine + 5-10-Methylenetetrahydrofolate <-> L-Serine + Tetrahydrofolate  (cytosol)
   Genes: 47715_._166_._peg_._2572

16. L-serine ammonia-lyase, EC 4.2.1.13, 4.3.1.17, 4.3.1.19
   L-Serine -> NH3 + Pyruvate  (cytosol)
   Genes: 47715_._166_._peg_._1109 and 47715_._166_._peg_._1110

17. L-serine hydro-lyase [adding 1-C-(indol-3-yl)glycerol 3-phosphate; L-tryptophan and glyceraldehyde-3-phosphate-forming], EC 4.2.1.20
   L-Serine + Indoleglycerol phosphate -> H2O + L-Tryptophan + Glyceraldehyde3-phosphate  (cytosol)
   Genes: 47715_._166_._peg_._584 and 47715_._166_._peg_._585

18. S-aminomethyldihydrolipoylprotein:(6S)-tetrahydrofolate aminomethyltransferase (ammonia-forming), EC 2.1.2.10
   Tetrahydrofolate + S-Aminomethyldihydrolipoylprotein -> NH3 + 5-10-Methylenetetrahydrofolate + Dihydrolipolprotein  (cytosol)
   Genes: 47715_._166_._peg_._2477 or 47715_._166_._peg_._2884

19. dihydrolipoylprotein:NAD+ oxidoreductase, EC 1.8.1.4
   NAD + Dihydrolipolprotein <-> NADH + H+ + Lipoylprotein  (cytosol)
   Genes: 47715_._166_._peg_._2477 or 47715_._166_._peg_._2477

20. L-Arginine:glycine amidinotransferase, EC 2.1.4.1
   Glycine + L-Arginine <-> Ornithine + Glycocyamine  (cytosol)
   Genes: 47715_._166_._peg_._138 or 47715_._166_._peg_._163 or 47715_._166_._peg_._338

Genes: 47715_._166_._peg_._1109, 47715_._166_._peg_._1110, 47715_._166_._peg_._2477, 47715_._166_._peg_._251, 47715_._166_._peg_._568, 47715_._166_._peg_._1789, 47715_._166_._peg_._2572, 47715_._166_._peg_._252, 47715_._166_._peg_._566, 47715_._166_._peg_._1308, 47715_._166_._peg_._254, 47715_._166_._peg_._138, 47715_._166_._peg_._163, 47715_._166_._peg_._338, 47715_._166_._peg_._2285, 47715_._166_._peg_._459, 47715_._166_._peg_._253, 47715_._166_._peg_._786, 47715_._166_._peg_._2884, 47715_._166_._peg_._2395, 47715_._166_._peg_._584, 47715_._166_._peg_._585

Subsystem: Glycine, serine and threonine metabolism